One subsystem of AGORA2 Escherichia coli KTE148, a genome-scale metabolic model of Escherichia coli KTE148, version 2.01: 204 reactions and 77 genes (part 1 of 2).

reaction | equation | compartment | EC | gene rule | PMID
2-Acyl-1-(1-alkenyl)-sn-glycero-3-phosphate hydrolase | 2-Acyl-1-(1-Alkenyl)-Sn-Glycero-3-Phosphate + Water ⇌ 1-Alkenyl-2-acylglycerol + 2 proton + hydrogenphosphate | cytosol | - | WP_001296149.1 | -
CDPcholine:1-alkenyl-2-acylglycerol cholinephosphotransferase | 1-Alkenyl-2-acylglycerol + CDPcholine ⇌ Choline plasmalogen + CMP + proton | cytosol | - | WP_001296197.1 | -
Acetyl-CoA:1-alkyl-sn-glycero-3-phosphate 2-O-acetyltransferase | 1-alkyl-sn-glycerol 3-phosphate(1-) + Acetyl-CoA + proton ⇌ 2-Acetyl-1-alkyl-sn-glycero-3-phosphate + Coenzyme A | cytosol | - | WK7_RS15335 or WP_000989435.1 | -
14-methyl-hexa-decanoyl-ACP[acyl-carrier-protein] transferase | 14-methyl-hexa-decanoyl-ACP + Coenzyme A ⇌ acyl carrier protein + fa12coa,Anteiso-C17:0 CoA Anteisoheptadecanoyl-CoA | cytosol | 2.3.1.180 | WK7_RS18825 | -
2-methylbutanoyl-CoA[acyl-carrier-protein] transferase | 2-methylbutanoyl-CoA(4-) + acyl carrier protein ⇌ 2-methylbutanoyl-ACP,2-methylbutyryl-ACP + Coenzyme A | cytosol | 2.3.1.180 | WK7_RS18825 | -
12-methyl-tetra-decanoyl-ACP[acyl-carrier-protein] transferase | 12-methyl-tetra-decanoyl-ACP + Coenzyme A ⇌ acyl carrier protein + fa4coa,Anteiso-C15:0 CoA Anteisopentadecanoyl-CoA | cytosol | 2.3.1.180 | WK7_RS18825 | -
2-methylpropionyl-CoA[acyl-carrier-protein] transferase | acyl carrier protein + isobutyryl-CoA(4-) ⇌ 2-methylpropionyl-ACP,isobutyryl-ACP + Coenzyme A | cytosol | 2.3.1.180 | WK7_RS18825 | -
14-methyl-pentadecanoyl-ACP[acyl-carrier-protein] transferase | 14-methyl-pentadecanoyl-ACP + Coenzyme A ⇌ acyl carrier protein + fa6coa,Iso-C16:0 CoA Isohexadecanoyl-CoA | cytosol | 2.3.1.180 | WK7_RS18825 | -
15-methyl-hexa-decanoyl-ACP[acyl-carrier-protein] transferase | 15-methyl-hexa-decanoyl-ACP + Coenzyme A ⇌ acyl carrier protein + fa11coa, Iso-C17:0 CoA Isoheptadecanoyl-CoA | cytosol | 2.3.1.180 | WK7_RS18825 | -
13-methyl-tetra-decanoyl-ACP[acyl-carrier-protein] transferase | 13-methyl-tetra-decanoyl-ACP + Coenzyme A ⇌ acyl carrier protein + fa3coa,Iso-C15:0 CoA Isopentadecanoyl-CoA | cytosol | 2.3.1.180 | WK7_RS18825 | -
12-methyl-tridecanoyl-ACP[acyl-carrier-protein] transferase | 12-methyl-tridecanoyl-ACP + Coenzyme A ⇌ acyl carrier protein + fa1coa,Iso-C14:0 CoA Isotetradecanoyl-CoA | cytosol | 2.3.1.180 | WK7_RS18825 | -
3-methylbutanoyl-CoA[acyl-carrier-protein] transferase | acyl carrier protein + Isovaleryl-CoA ⇌ 3-methylbutanoyl-ACP,isovaleryl-ACP + Coenzyme A | cytosol | 2.3.1.180 | WK7_RS18825 | -
hexadecanoyl-ACP[acyl-carrier-protein] transferase | Coenzyme A + Palmitoyl-ACP (n-C16:0ACP) ⇌ acyl carrier protein + Palmitoyl-CoA (n-C16:0CoA) | cytosol | 2.3.1.180 | WK7_RS18825 | -
stearyl-ACP[acyl-carrier-protein] transferase | Coenzyme A + Octadecanoyl-ACP (n-C18:0ACP) ⇌ acyl carrier protein + Stearoyl-CoA (n-C18:0CoA) | cytosol | 2.3.1.180 | WK7_RS18825 | -
tetradecanoyl-ACP[acyl-carrier-protein] transferase | Coenzyme A + Myristoyl-ACP (n-C14:0ACP) ⇌ acyl carrier protein + Tetradecanoyl-CoA (n-C14:0CoA) | cytosol | 2.3.1.180 | WK7_RS18825 | -
myristoyl-1-acylglycerol-3-phosphate O-acyltransferase | 1-tetradecanoyl-sn-glycerol 3-phosphate + Tetradecanoyl-CoA (n-C14:0CoA) → Coenzyme A + 1,2-ditetradecanoyl-sn-glycerol 3-phosphate | cytosol | 2.3.1.51 | WP_000965712.1 or WK7_RS08760 | -
CDP-diacylglycerol synthetase (n-C14:0) | CTP + proton + 1,2-ditetradecanoyl-sn-glycerol 3-phosphate → CDP-1,2-ditetradecanoylglycerol + Diphosphate | cytosol | 2.7.7.41 | WP_000922441.1 or WK7_RS22945 | -
CDP-Diacylglycerol pyrophostatase (n-C14:0) | CDP-1,2-ditetradecanoylglycerol + Water → CMP + 2 proton + 1,2-ditetradecanoyl-sn-glycerol 3-phosphate | cytosol | 3.6.1.26 | WK7_RS04185 or WP_001296622.1 | -
Phosphatidylglycerol synthase (n-C14:0) | CDP-1,2-ditetradecanoylglycerol + Glycerol 3-phosphate → CMP + proton + Phosphatidylglycerophosphate (ditetradecanoyl, n-C14:0) | cytosol | 2.7.8.5 | WP_001160187.1 or WK7_RS14555 | -
phosphatidylglycerol phosphate phosphatase (n-C14:0) | Water + Phosphatidylglycerophosphate (ditetradecanoyl, n-C14:0) → Phosphatidylglycerol (ditetradecanoyl, n-C14:0) + hydrogenphosphate | cytosol | 3.1.3.27 | (WP_000154050.1 or WK7_RS22000) or (WK7_RS17650 or WP_001256526.1) | -
myristoyl-cardiolipin synthase | 2 Phosphatidylglycerol (ditetradecanoyl, n-C14:0) ⇌ cardiolipin (tetratetradecanoyl, n-C14:0) + Glycerol | cytosol | 2.7.8.- | WK7_RS17795 or WK7_RS20255 | -
palmitoyl-cardiolipin synthase | 2 Phosphatidylglycerol (dihexadecanoyl, n-C16:0) ⇌ cardiolipin (tetrahexadecanoyl, n-C16:0) + Glycerol | cytosol | 2.7.8.- | WK7_RS20255 or WK7_RS17795 | -
stearoyl-cardiolipin synthase | 2 Phosphatidylglycerol (dioctadecanoyl, n-C18:0) ⇌ cardiolipin (tetraoctadecanoyl, n-C18:0) + Glycerol | cytosol | 2.7.8.- | WK7_RS20255 or WK7_RS17795 | -
anteisopentadecanoyl-cardiolipin synthase | 2 Phosphatidylglycerol (12-methyl-tetradecanoyl, anteiso-C15) ⇌ cardiolipin (12-methyl-tetradecanoyl, anteiso-C15) + Glycerol | cytosol | 2.7.8.- | WK7_RS17795 or WK7_RS20255 | -
anteisoheptadecanoyl-cardiolipin synthase | 2 Phosphatidylglycerol (14-methyl-hexadecanoyl, anteiso-C17) ⇌ cardiolipin (14-methyl-hexadecanoyl, anteiso-C17) + Glycerol | cytosol | 2.7.8.- | WK7_RS20255 or WK7_RS17795 | -
isotetradecanoyl-cardiolipin synthase | 2 Phosphatidylglycerol (12-methyltridecanoyl, iso-C14) ⇌ cardiolipin (12-methyl-tridecanoyl, iso-C14) + Glycerol | cytosol | 2.7.8.- | WK7_RS20255 or WK7_RS17795 | -
isopentadecanoyl-cardiolipin synthase | 2 Phosphatidylglycerol (13-methyltetradecanoyl, iso-C15) ⇌ cardiolipin (13-methyl-tetradecanoyl, iso-C15) + Glycerol | cytosol | 2.7.8.- | WK7_RS20255 or WK7_RS17795 | -
isohexadecanoyl-cardiolipin synthase | 2 Phosphatidylglycerol (14-methylpentadecanoyl, iso-C16) ⇌ cardiolipin (14-methyl-pentadecanoyl, iso-C16) + Glycerol | cytosol | 2.7.8.- | WK7_RS20255 or WK7_RS17795 | -
isoheptadecanoyl-cardiolipin synthase | 2 Phosphatidylglycerol (15-methyl-hexadecanoyl, iso-C17) ⇌ cardiolipin (15-methyl-hexadecanoyl, iso-C17) + Glycerol | cytosol | 2.7.8.- | WK7_RS20255 or WK7_RS17795 | -
Glycerol dehydrogenase | Glycerol + Nicotinamide adenine dinucleotide → glycerone + proton + Nicotinamide adenine dinucleotide - reduced | cytosol | 1.1.1.6 | (WK7_RS21190 or WK7_RS04040 or WP_000374004.1) or (WK7_RS04040 or WK7_RS21190 or WP_000374004.1) | -
Glycerol Kinase | ATP + Glycerol → ADP + Glycerol 3-phosphate + proton | cytosol | 2.7.1.30 | WK7_RS04145 or WP_001545844.1 or WP_000136804.1 | -
glycerol-3-phosphate acyltransferase (C12:0) | Dodecanoyl-ACP (n-C12:0ACP) + Glycerol 3-phosphate → 1-acyl-sn-glycerol 3-phosphate(2-) + acyl carrier protein | cytosol | 2.3.1.15 | (WK7_RS03555 or WP_001272796.1) or (WK7_RS18835 and WK7_RS08520) | -
1-tetradecanoyl-sn-glycerol 3-phosphate O-acyltransferase (n-C12:0) | 1-acyl-sn-glycerol 3-phosphate(2-) + Dodecanoyl-ACP (n-C12:0ACP) → acyl carrier protein + 1,2-didodecanoyl-sn-glycerol 3-phosphate | cytosol | 2.3.1.51 | WK7_RS08760 or WP_000965712.1 | -
CDP-diacylglycerol synthetase (n-C12:0) | CTP + proton + 1,2-didodecanoyl-sn-glycerol 3-phosphate → CDP-1,2-didodecanoylglycerol + Diphosphate | cytosol | 2.7.7.41 | WK7_RS22945 or WP_000922441.1 | -
CDP-Diacylglycerol pyrophostatase (n-C12:0) | CDP-1,2-didodecanoylglycerol + Water → CMP + 2 proton + 1,2-didodecanoyl-sn-glycerol 3-phosphate | cytosol | 3.6.1.26 | WP_001296622.1 or WK7_RS04185 | -
Phosphatidylglycerol synthase (n-C12:0) | CDP-1,2-didodecanoylglycerol + Glycerol 3-phosphate → CMP + proton + Phosphatidylglycerophosphate (didodecanoyl, n-C12:0) | cytosol | 2.7.8.5 | WK7_RS14555 or WP_001160187.1 | -
phosphatidylglycerol phosphate phosphatase (n-C14:0) | Water + Phosphatidylglycerophosphate (didodecanoyl, n-C12:0) → Phosphatidylglycerol (didodecanoyl, n-C12:0) + hydrogenphosphate | cytosol | 3.1.3.27 | (WP_000154050.1 or WK7_RS22000) or (WP_001256526.1 or WK7_RS17650) | -
Phosphatidylserine syntase (n-C12:0) | CDP-1,2-didodecanoylglycerol + L-serine → CMP + proton + phosphatidylserine (didodecanoyl, n-C12:0) | cytosol | 2.7.8.8 | WK7_RS10910 | -
Phosphatidylserine decarboxylase (n-C12:0) | proton + phosphatidylserine (didodecanoyl, n-C12:0) → Carbon dioxide + phosphatidylethanolamine (didodecanoyl, n-C12:0) | cytosol | 4.1.1.65 | WK7_RS02710 | -
Lysophospholipase L1 (2-acylglycerophosphotidate, n-C12:0) | 1-acyl-sn-glycerol 3-phosphate(2-) + Water → laurate + Glycerol 3-phosphate + proton | cytosol | 3.1.1.5 | WP_000487669.1 or WK7_RS04750 | -
glycerol-3-phosphate acyltransferase (C14:0) | Glycerol 3-phosphate + Myristoyl-ACP (n-C14:0ACP) → 1-tetradecanoyl-sn-glycerol 3-phosphate + acyl carrier protein | cytosol | 2.3.1.15 | (WK7_RS03555 or WP_001272796.1) or (WK7_RS08520 and WK7_RS18835) | -
1-tetradecanoyl-sn-glycerol 3-phosphate O-acyltransferase (n-C14:0) | 1-tetradecanoyl-sn-glycerol 3-phosphate + Myristoyl-ACP (n-C14:0ACP) → acyl carrier protein + 1,2-ditetradecanoyl-sn-glycerol 3-phosphate | cytosol | 2.3.1.51 | WK7_RS08760 or WP_000965712.1 | -
Lysophospholipase L1 (2-acylglycerophosphotidate, n-C14:0) | 1-tetradecanoyl-sn-glycerol 3-phosphate + Water → Glycerol 3-phosphate + proton + tetradecanoate (n-C14:0) | cytosol | 3.1.1.5 | WK7_RS04750 or WP_000487669.1 | -
glycerol-3-phosphate acyltransferase (C14:1) | Glycerol 3-phosphate + cis-tetradec-7-enoyl-[acyl-carrier protein] (n-C14:1) → 1-tetradec-7-enoyl-sn-glycerol 3-phosphate + acyl carrier protein | cytosol | 2.3.1.15 | (WK7_RS03555 or WP_001272796.1) or (WK7_RS08520 and WK7_RS18835) | -
1-tetradec-7-enoyl-sn-glycerol 3-phosphate O-acyltransferase (n-C14:1) | 1-tetradec-7-enoyl-sn-glycerol 3-phosphate + cis-tetradec-7-enoyl-[acyl-carrier protein] (n-C14:1) → acyl carrier protein + 1,2-ditetradec-7-enoyl-sn-glycerol 3-phosphate | cytosol | 2.3.1.51 | WK7_RS08760 or WP_000965712.1 | -
CDP-diacylglycerol synthetase (n-C14:1) | CTP + proton + 1,2-ditetradec-7-enoyl-sn-glycerol 3-phosphate → CDP-1,2-ditetradec-7-enoylglycerol + Diphosphate | cytosol | 2.7.7.41 | WK7_RS22945 or WP_000922441.1 | -
CDP-Diacylglycerol pyrophostatase (n-C14:1) | CDP-1,2-ditetradec-7-enoylglycerol + Water → CMP + 2 proton + 1,2-ditetradec-7-enoyl-sn-glycerol 3-phosphate | cytosol | 3.6.1.26 | WK7_RS04185 or WP_001296622.1 | -
Phosphatidylglycerol synthase (n-C14:1) | CDP-1,2-ditetradec-7-enoylglycerol + Glycerol 3-phosphate → CMP + proton + Phosphatidylglycerophosphate (ditetradec-7-enoyl, n-C14:1) | cytosol | 2.7.8.5 | WP_001160187.1 or WK7_RS14555 | -
phosphatidylglycerol phosphate phosphatase (n-C14:1) | Water + Phosphatidylglycerophosphate (ditetradec-7-enoyl, n-C14:1) → Phosphatidylglycerol (ditetradec-7-enoyl, n-C14:1) + hydrogenphosphate | cytosol | 3.1.3.27 | (WP_000154050.1 or WK7_RS22000) or (WK7_RS17650 or WP_001256526.1) | -
Phosphatidylserine syntase (n-C14:1) | CDP-1,2-ditetradec-7-enoylglycerol + L-serine → CMP + proton + phosphatidylserine (ditetradec-7-enoyl, n-C14:1) | cytosol | 2.7.8.8 | WK7_RS10910 | -
Phosphatidylserine decarboxylase (n-C14:1) | proton + phosphatidylserine (ditetradec-7-enoyl, n-C14:1) → Carbon dioxide + phosphatidylethanolamine (ditetradec-7-enoyl, n-C14:1) | cytosol | 4.1.1.65 | WK7_RS02710 | -
Lysophospholipase L1 (2-acylglycerophosphotidate, n-C14:1) | 1-tetradec-7-enoyl-sn-glycerol 3-phosphate + Water → Glycerol 3-phosphate + proton + tetradecenoate (n-C14:1) | cytosol | 3.1.1.5 | WK7_RS04750 or WP_000487669.1 | -
glycerol-3-phosphate acyltransferase (C16:0) | Glycerol 3-phosphate + Palmitoyl-ACP (n-C16:0ACP) → 1-hexadecanoyl-sn-glycerol 3-phosphate + acyl carrier protein | cytosol | 2.3.1.15 | (WP_001272796.1 or WK7_RS03555) or (WK7_RS08520 and WK7_RS18835) | -
palmitoyl-1-acylglycerol-3-phosphate O-acyltransferase | 1-hexadecanoyl-sn-glycerol 3-phosphate + Palmitoyl-CoA (n-C16:0CoA) → Coenzyme A + 1,2-dihexadecanoyl-sn-glycerol 3-phosphate | cytosol | 2.3.1.51 | WP_000965712.1 or WK7_RS08760 | -
CDP-diacylglycerol synthetase (n-C16:0) | CTP + proton + 1,2-dihexadecanoyl-sn-glycerol 3-phosphate → CDP-1,2-dihexadecanoylglycerol + Diphosphate | cytosol | 2.7.7.41 | WP_000922441.1 or WK7_RS22945 | -
CDP-Diacylglycerol pyrophostatase (n-C16:0) | CDP-1,2-dihexadecanoylglycerol + Water → CMP + 2 proton + 1,2-dihexadecanoyl-sn-glycerol 3-phosphate | cytosol | 3.6.1.26 | WK7_RS04185 or WP_001296622.1 | -
Phosphatidylglycerol synthase (n-C16:0) | CDP-1,2-dihexadecanoylglycerol + Glycerol 3-phosphate → CMP + proton + Phosphatidylglycerophosphate (dihexadecanoyl, n-C16:0) | cytosol | 2.7.8.5 | WP_001160187.1 or WK7_RS14555 | -
phosphatidylglycerol phosphate phosphatase (n-C16:0) | Water + Phosphatidylglycerophosphate (dihexadecanoyl, n-C16:0) → Phosphatidylglycerol (dihexadecanoyl, n-C16:0) + hydrogenphosphate | cytosol | 3.1.3.27 | (WP_000154050.1 or WK7_RS22000) or (WK7_RS17650 or WP_001256526.1) | -
Phosphatidylserine syntase (n-C16:0) | CDP-1,2-dihexadecanoylglycerol + L-serine → CMP + proton + phosphatidylserine (dihexadecanoyl, n-C16:0) | cytosol | 2.7.8.8 | WK7_RS10910 | -
Phosphatidylserine decarboxylase (n-C16:0) | proton + phosphatidylserine (dihexadecanoyl, n-C16:0) → Carbon dioxide + phosphatidylethanolamine (dihexadecanoyl, n-C16:0) | cytosol | 4.1.1.65 | WK7_RS02710 | -
1-hexadecanoyl-sn-glycerol 3-phosphate O-acyltransferase (n-C16:0) | 1-hexadecanoyl-sn-glycerol 3-phosphate + Palmitoyl-ACP (n-C16:0ACP) → acyl carrier protein + 1,2-dihexadecanoyl-sn-glycerol 3-phosphate | cytosol | 2.3.1.51 | WK7_RS08760 or WP_000965712.1 | -
Lysophospholipase L1 (2-acylglycerophosphotidate, n-C16:0) | 1-hexadecanoyl-sn-glycerol 3-phosphate + Water → Glycerol 3-phosphate + proton + Hexadecanoate (n-C16:0) | cytosol | 3.1.1.5 | WP_000487669.1 or WK7_RS04750 | -
glycerol-3-phosphate acyltransferase (C16:1) | Glycerol 3-phosphate + cis-hexadec-9-enoyl-[acyl-carrier protein] (n-C16:1) → 1-hexadec-9-enoyl-sn-glycerol 3-phosphate + acyl carrier protein | cytosol | 2.3.1.15 | (WK7_RS03555 or WP_001272796.1) or (WK7_RS08520 and WK7_RS18835) | -
1-hexadec-7-enoyl-sn-glycerol 3-phosphate O-acyltransferase (n-C16:1) | 1-hexadec-9-enoyl-sn-glycerol 3-phosphate + cis-hexadec-9-enoyl-[acyl-carrier protein] (n-C16:1) → acyl carrier protein + 1,2-dihexadec-9-enoyl-sn-glycerol 3-phosphate | cytosol | 2.3.1.51 | WK7_RS08760 or WP_000965712.1 | -
CDP-diacylglycerol synthetase (n-C16:1) | CTP + proton + 1,2-dihexadec-9-enoyl-sn-glycerol 3-phosphate → CDP-1,2-dihexadec-9-enoylglycerol + Diphosphate | cytosol | 2.7.7.41 | WP_000922441.1 or WK7_RS22945 | -
CDP-Diacylglycerol pyrophostatase (n-C16:1) | CDP-1,2-dihexadec-9-enoylglycerol + Water → CMP + 2 proton + 1,2-dihexadec-9-enoyl-sn-glycerol 3-phosphate | cytosol | 3.6.1.26 | WK7_RS04185 or WP_001296622.1 | -
Phosphatidylglycerol synthase (n-C16:1) | CDP-1,2-dihexadec-9-enoylglycerol + Glycerol 3-phosphate → CMP + proton + Phosphatidylglycerophosphate (dihexadec-9-enoyl, n-C16:1) | cytosol | 2.7.8.5 | WP_001160187.1 or WK7_RS14555 | -
phosphatidylglycerol phosphate phosphatase (n-C16:1) | Water + Phosphatidylglycerophosphate (dihexadec-9-enoyl, n-C16:1) → Phosphatidylglycerol (dihexadec-9-enoyl, n-C16:1) + hydrogenphosphate | cytosol | 3.1.3.27 | (WP_000154050.1 or WK7_RS22000) or (WP_001256526.1 or WK7_RS17650) | -
Phosphatidylserine syntase (n-C16:1) | CDP-1,2-dihexadec-9-enoylglycerol + L-serine → CMP + proton + phosphatidylserine (dihexadec-9-enoyl, n-C16:1) | cytosol | 2.7.8.8 | WK7_RS10910 | -
Phosphatidylserine decarboxylase (n-C16:1) | proton + phosphatidylserine (dihexadec-9-enoyl, n-C16:1) → Carbon dioxide + phosphatidylethanolamine (dihexadec-9enoyl, n-C16:1) | cytosol | 4.1.1.65 | WK7_RS02710 | -
Lysophospholipase L1 (2-acylglycerophosphotidate, n-C16:1) | 1-hexadec-9-enoyl-sn-glycerol 3-phosphate + Water → Glycerol 3-phosphate + proton + Hexadecenoate (n-C16:1) | cytosol | 3.1.1.5 | WK7_RS04750 or WP_000487669.1 | -
glycerol-3-phosphate acyltransferase (C18:0) | Glycerol 3-phosphate + Octadecanoyl-ACP (n-C18:0ACP) → 1-octadecanoyl-sn-glycerol 3-phosphate + acyl carrier protein | cytosol | 2.3.1.15 | (WK7_RS03555 or WP_001272796.1) or (WK7_RS18835 and WK7_RS08520) | -
stearoyl-1-acylglycerol-3-phosphate O-acyltransferase | 1-octadecanoyl-sn-glycerol 3-phosphate + Stearoyl-CoA (n-C18:0CoA) → Coenzyme A + 1,2-dioctadecanoyl-sn-glycerol 3-phosphate | cytosol | 2.3.1.51 | WP_000965712.1 or WK7_RS08760 | -
CDP-diacylglycerol synthetase (n-C18:0) | CTP + proton + 1,2-dioctadecanoyl-sn-glycerol 3-phosphate → CDP-1,2-dioctadecanoylglycerol + Diphosphate | cytosol | 2.7.7.41 | WK7_RS22945 or WP_000922441.1 | -
CDP-Diacylglycerol pyrophostatase (n-C18:0) | CDP-1,2-dioctadecanoylglycerol + Water → CMP + 2 proton + 1,2-dioctadecanoyl-sn-glycerol 3-phosphate | cytosol | 3.6.1.26 | WK7_RS04185 or WP_001296622.1 | -
Phosphatidylglycerol synthase (n-C18:0) | CDP-1,2-dioctadecanoylglycerol + Glycerol 3-phosphate → CMP + proton + Phosphatidylglycerophosphate (dioctadecanoyl, n-C18:0) | cytosol | 2.7.8.5 | WK7_RS14555 or WP_001160187.1 | -
phosphatidylglycerol phosphate phosphatase (n-C18:0) | Water + Phosphatidylglycerophosphate (dioctadecanoyl, n-C18:0) → Phosphatidylglycerol (dioctadecanoyl, n-C18:0) + hydrogenphosphate | cytosol | 3.1.3.27 | (WK7_RS22000 or WP_000154050.1) or (WP_001256526.1 or WK7_RS17650) | -
Phosphatidylserine syntase (n-C18:0) | CDP-1,2-dioctadecanoylglycerol + L-serine → CMP + proton + phosphatidylserine (dioctadecanoyl, n-C18:0) | cytosol | 2.7.8.8 | WK7_RS10910 | -
Phosphatidylserine decarboxylase (n-C18:0) | proton + phosphatidylserine (dioctadecanoyl, n-C18:0) → Carbon dioxide + phosphatidylethanolamine (dioctadecanoyl, n-C18:0) | cytosol | 4.1.1.65 | WK7_RS02710 | -
1-octadecanoyl-sn-glycerol 3-phosphate O-acyltransferase (n-C18:0) | 1-octadecanoyl-sn-glycerol 3-phosphate + Octadecanoyl-ACP (n-C18:0ACP) → acyl carrier protein + 1,2-dioctadecanoyl-sn-glycerol 3-phosphate | cytosol | 2.3.1.51 | WP_000965712.1 or WK7_RS08760 | -
Lysophospholipase L1 (2-acylglycerophosphotidate, n-C18:0) | 1-octadecanoyl-sn-glycerol 3-phosphate + Water → Glycerol 3-phosphate + proton + octadecanoate (n-C18:0) | cytosol | 3.1.1.5 | WK7_RS04750 or WP_000487669.1 | -
glycerol-3-phosphate acyltransferase (C18:1) | Glycerol 3-phosphate + cis-octadec-11-enoyl-[acyl-carrier protein] (n-C18:1) → 1-octadec-11-enoyl-sn-glycerol 3-phosphate + acyl carrier protein | cytosol | 2.3.1.15 | (WP_001272796.1 or WK7_RS03555) or (WK7_RS08520 and WK7_RS18835) | -
1-octadec-7-enoyl-sn-glycerol 3-phosphate O-acyltransferase (n-C18:1) | 1-octadec-11-enoyl-sn-glycerol 3-phosphate + cis-octadec-11-enoyl-[acyl-carrier protein] (n-C18:1) → acyl carrier protein + 1,2-dioctadec-11-enoyl-sn-glycerol 3-phosphate | cytosol | 2.3.1.51 | WP_000965712.1 or WK7_RS08760 | -
CDP-diacylglycerol synthetase (n-C18:1) | CTP + proton + 1,2-dioctadec-11-enoyl-sn-glycerol 3-phosphate → CDP-1,2-dioctadec-11-enoylglycerol + Diphosphate | cytosol | 2.7.7.41 | WK7_RS22945 or WP_000922441.1 | -
CDP-Diacylglycerol pyrophostatase (n-C18:1) | CDP-1,2-dioctadec-11-enoylglycerol + Water → CMP + 2 proton + 1,2-dioctadec-11-enoyl-sn-glycerol 3-phosphate | cytosol | 3.6.1.26 | WK7_RS04185 or WP_001296622.1 | -
Phosphatidylglycerol synthase (n-C18:1) | CDP-1,2-dioctadec-11-enoylglycerol + Glycerol 3-phosphate → CMP + proton + Phosphatidylglycerophosphate (dioctadec-11-enoyl, n-C18:1) | cytosol | 2.7.8.5 | WK7_RS14555 or WP_001160187.1 | -
phosphatidylglycerol phosphate phosphatase (n-C18:1) | Water + Phosphatidylglycerophosphate (dioctadec-11-enoyl, n-C18:1) → Phosphatidylglycerol (dioctadec-11-enoyl, n-C18:1) + hydrogenphosphate | cytosol | 3.1.3.27 | (WP_000154050.1 or WK7_RS22000) or (WP_001256526.1 or WK7_RS17650) | -
Phosphatidylserine syntase (n-C18:1) | CDP-1,2-dioctadec-11-enoylglycerol + L-serine → CMP + proton + phosphatidylserine (dioctadec-11-enoyl, n-C18:1) | cytosol | 2.7.8.8 | WK7_RS10910 | -
Phosphatidylserine decarboxylase (n-C18:1) | proton + phosphatidylserine (dioctadec-11-enoyl, n-C18:1) → Carbon dioxide + phosphatidylethanolamine (dioctadec-11-enoyl, n-C18:1) | cytosol | 4.1.1.65 | WK7_RS02710 | -
Lysophospholipase L1 (2-acylglycerophosphotidate, n-C18:1) | 1-octadec-11-enoyl-sn-glycerol 3-phosphate + Water → Glycerol 3-phosphate + proton + octadecenoate (n-C18:1) | cytosol | 3.1.1.5 | WP_000487669.1 or WK7_RS04750 | -
anteisopentadecanoyl-glycerol-3-phosphate O-acyltransferase | fa4coa,Anteiso-C15:0 CoA Anteisopentadecanoyl-CoA + Glycerol 3-phosphate + proton → 1-anteisopentadecanoyl-sn-glycerol 3-phosphate (12-methyl-tetradecanoyl, anteiso-C15) + Coenzyme A | cytosol | 2.3.1.15 | (WP_001272796.1 or WK7_RS03555) or (WK7_RS18835 and WK7_RS08520) | -
anteisopentadecanoyl-1-acylglycerol-3-phosphate O-acyltransferase | 1-anteisopentadecanoyl-sn-glycerol 3-phosphate (12-methyl-tetradecanoyl, anteiso-C15) + fa4coa,Anteiso-C15:0 CoA Anteisopentadecanoyl-CoA → Coenzyme A + proton + 1,2-dianteisopentadecanoyl-sn-glycerol 3-phosphate (12-methyl-tetradecanoyl, anteiso-C15) | cytosol | 2.3.1.51 | WK7_RS08760 or WP_000965712.1 | -
anteisopentadecanoyl-phosphatidate cytidylyltransferase | CTP + proton + 1,2-dianteisopentadecanoyl-sn-glycerol 3-phosphate (12-methyl-tetradecanoyl, anteiso-C15) → CDP-1,2-dianteisopentadecanoylglycerol (12-methyl-tetradecanoyl, anteiso-C15) + Diphosphate | cytosol | 2.7.7.41 | WK7_RS22945 or WP_000922441.1 | -
anteisopentadecanoyl-CDPdiacylglycerolsn-glycerol-3-phosphate 3-phosphatidyltransferase | CDP-1,2-dianteisopentadecanoylglycerol (12-methyl-tetradecanoyl, anteiso-C15) + Glycerol 3-phosphate → CMP + proton + Phosphatidylglycerophosphate (12-methyl-tetradecanoyl, anteiso-C15) | cytosol | 2.7.8.5 | WP_001160187.1 or WK7_RS14555 | -
anteisopentadecanoyl-Phosphatidylglycerophosphate phosphohydrolase | Water + Phosphatidylglycerophosphate (12-methyl-tetradecanoyl, anteiso-C15) → Phosphatidylglycerol (12-methyl-tetradecanoyl, anteiso-C15) + hydrogenphosphate | cytosol | 3.1.3.27 | (WK7_RS22000 or WP_000154050.1) or (WK7_RS17650 or WP_001256526.1) | -
anteisopentadecanoyl-CDPdiacylglycerol-serine O-phosphatidyltransferase | CDP-1,2-dianteisopentadecanoylglycerol (12-methyl-tetradecanoyl, anteiso-C15) + L-serine → CMP + proton + Phosphatidylserine (12-methyl-tetradecanoyl, anteiso-C15) | cytosol | 2.7.8.8 | WK7_RS10910 | -
anteisopentadecanoyl-phosphatidylserine decarboxylase | proton + Phosphatidylserine (12-methyl-tetradecanoyl, anteiso-C15) → Carbon dioxide + Phosphatidylethanolamine (12-methyl-tetradecanoyl, anteiso-C15) | cytosol | 4.1.1.65 | WK7_RS02710 | -
anteisoheptadecanoyl-glycerol-3-phosphate O-acyltransferase | fa12coa,Anteiso-C17:0 CoA Anteisoheptadecanoyl-CoA + Glycerol 3-phosphate → 1-anteisoheptadecanoyl-sn-glycerol 3-phosphate (14-methyl-hexadecanoyl, anteiso-C17) + Coenzyme A | cytosol | 2.3.1.15 | (WP_001272796.1 or WK7_RS03555) or (WK7_RS08520 and WK7_RS18835) | -
anteisoheptadecanoyl-1-acylglycerol-3-phosphate O-acyltransferase | 1-anteisoheptadecanoyl-sn-glycerol 3-phosphate (14-methyl-hexadecanoyl, anteiso-C17) + fa12coa,Anteiso-C17:0 CoA Anteisoheptadecanoyl-CoA → Coenzyme A + 1,2-dianteisoheptadecanoyl-sn-glycerol 3-phosphate (14-methyl-hexadecanoyl, anteiso-C17) | cytosol | 2.3.1.51 | WP_000965712.1 or WK7_RS08760 | -
anteisoheptadecanoyl-phosphatidate cytidylyltransferase | CTP + proton + 1,2-dianteisoheptadecanoyl-sn-glycerol 3-phosphate (14-methyl-hexadecanoyl, anteiso-C17) → CDP-1,2-dianteisoheptadecanoylglycerol (14-methyl-hexadecanoyl, anteiso-C17) + Diphosphate | cytosol | 2.7.7.41 | WK7_RS22945 or WP_000922441.1 | -
anteisoheptadecanoyl-CDPdiacylglycerolsn-glycerol-3-phosphate 3-phosphatidyltransferase | CDP-1,2-dianteisoheptadecanoylglycerol (14-methyl-hexadecanoyl, anteiso-C17) + Glycerol 3-phosphate → CMP + proton + Phosphatidylglycerophosphate (14-methyl-hexadecanoyl, anteiso-C17) | cytosol | 2.7.8.5 | WP_001160187.1 or WK7_RS14555 | -
anteisoheptadecanoyl-Phosphatidylglycerophosphate phosphohydrolase | Water + Phosphatidylglycerophosphate (14-methyl-hexadecanoyl, anteiso-C17) → Phosphatidylglycerol (14-methyl-hexadecanoyl, anteiso-C17) + hydrogenphosphate | cytosol | 3.1.3.27 | (WP_000154050.1 or WK7_RS22000) or (WK7_RS17650 or WP_001256526.1) | -
anteisoheptadecanoyl-CDPdiacylglycerol-serine O-phosphatidyltransferase | CDP-1,2-dianteisoheptadecanoylglycerol (14-methyl-hexadecanoyl, anteiso-C17) + L-serine → CMP + proton + Phosphatidylserine (14-methyl-hexadecanoyl, anteiso-C17) | cytosol | 2.7.8.8 | WK7_RS10910 | -
anteisoheptadecanoyl-phosphatidylserine decarboxylase | proton + Phosphatidylserine (14-methyl-hexadecanoyl, anteiso-C17) → Carbon dioxide + Phosphatidylethanolamine (14-methyl-hexadecanoyl, anteiso-C17) | cytosol | 4.1.1.65 | WK7_RS02710 | -

Subsystem: Glycerophospholipid metabolism